Pentose and glucuronate interconversions in Methanobacterium sp. (strain SWAN-1)
Subsystem of Path2Models BMID000000141460, a genome-scale metabolic model of Methanobacterium sp. (strain SWAN-1). It holds 2 reactions and 5 genes.
The model assigns no subsystems; reactions are grouped by the KEGG pathway of their KEGG reaction, so a group may be only a fragment of its pathway. Arrows are two-way because the pipeline did not curate directions.

reaction | equation | compartment | EC | gene rule | PMID
UTP:alpha-D-glucose-1-phosphate uridylyltransferase | H(+) + diphosphate(3-) + UDP-D-glucose(2-) <-> H(+) + UTP (3-) + alpha-D-glucose 1-phosphate(2-) | intracellular | 2.7.7.9 | galU [MSWAN_0554] or MetaCyc_GHW8_566_MONOMER | -
UDP-glucose:NAD+ 6-oxidoreductase | H2O + UDP-D-glucose(2-) + 2 NAD(+) <-> 3 H(+) + 2 NADH(2-) + UDP-alpha-D-glucuronate(3-) | intracellular | 1.1.1.22 | MSWAN_RS07875 [MSWAN_1588] or MetaCyc_GHW8_1377_MONOMER or MetaCyc_GHW8_1620_MONOMER | -

Genes: galU, MetaCyc_GHW8_566_MONOMER, MSWAN_RS07875, MetaCyc_GHW8_1377_MONOMER, MetaCyc_GHW8_1620_MONOMER